Citric acid cycle in Escherichia coli KTE230
Subsystem of AGORA2 Escherichia coli KTE230, a genome-scale metabolic model of Escherichia coli KTE230, version 2.01. It holds 26 reactions and 46 genes.

- Citrate <-> cis-Aconitate + H2O in the cytosol. aconitase (half-reaction A, Citrate hydro-lyase) (EC 4.2.1.3), encoded by A17Y_RS21895 or (A17Y_RS15875 and A17Y_RS15875).
- cis-Aconitate + H2O <-> Isocitrate in the cytosol. aconitase (half-reaction B, Isocitrate hydro-lyase) (EC 4.2.1.3), encoded by A17Y_RS21895 or (A17Y_RS15875 and A17Y_RS15875).
- Isocitrate + NAD+ -> 2-Oxoglutarate + CO2 + NADH in the cytosol. isocitrate dehydrogenase NAD irreversible, no gene assigned.
- 2-Oxoglutarate + H+ + Thiamine diphosphate -> 3-Carboxy-1-hydroxypropyl-ThPP + CO2 in the cytosol. 2-oxoglutarate dehydrogenase (EC 1.2.4.2), encoded by 1181776.3.378_13.peg or 1181776.3.4862_11.peg or 1181776.3.4863_12.peg or 1181776.3.4864_13.peg or 1181776.3.948_11.peg or 1181776.3.949_12.peg.
- 3-Carboxy-1-hydroxypropyl-ThPP + lipoamide <-> S-Succinyldihydrolipoamide + Thiamine diphosphate in the cytosol. 3-Carboxy-1-hydroxypropyl-ThPP:lipoamide (EC 1.2.4.2), encoded by 1181776.3.378_13.peg or 1181776.3.4862_11.peg or 1181776.3.4863_12.peg or 1181776.3.4864_13.peg or 1181776.3.948_11.peg or 1181776.3.949_12.peg.
- Isocitrate + NADP+ -> 2-Oxoglutarate + CO2 + NADPH in the cytosol. Isocitrate Dehydrogenase (NADP) (EC 1.1.1.42), encoded by 1181776.3.1423_7.peg or 1181776.3.1485_7.peg.
- Isocitrate -> glyoxylate + Succinate in the cytosol. Isocitrate lyase (EC 4.1.3.1), encoded by 1181776.3.4803_41.peg.
- FAD + Succinate -> FADH2 + Fumarate in the cytosol. succinate dehydrogenase, no gene assigned.
- Fumarate + Menaquinol 8 -> Menaquinone 8 + Succinate in the cytosol. fumarate reductase (EC 1.3.99.1), encoded by 1181776.3.19_26.peg or 1181776.3.20_24.peg.
- L-malate + Menaquinone 8 -> Menaquinol 8 + Oxaloacetate in the cytosol. Malate dehydrogenase (menaquinone 8 as acceptor) (EC 1.1.5.4), encoded by 1181776.3.2591_40.peg.
- L-malate + NAD+ <-> H+ + NADH + Oxaloacetate in the cytosol. Malate Dehydrogenase (EC 1.1.1.299, 1.1.1.37), encoded by 1181776.3.1020_38.peg or 1181776.3.3579_38.peg or 1181776.3.3802_38.peg or 1181776.3.4868_38.peg.
- ITP(3-) + Oxaloacetate -> CO2 + IDP(3-) + Phosphoenolpyruvate in the cytosol. ITP oxaloacetate carboxy lyase adding ITP phosphoenolpyruvate forming, irreversible, encoded by A17Y_RS03595.
- Citrate + CoA + H+ <-> Acetyl-CoA + H2O + Oxaloacetate in the cytosol. Oxaloacetate synthase, reversible (EC 2.3.3.1, 2.3.3.3, 4.1.3.7), encoded by 1181776.3.941.peg.
- ATP + Oxaloacetate -> ADP + CO2 + Phosphoenolpyruvate in the cytosol. phosphoenolpyruvate carboxykinase (EC 4.1.1.49), encoded by A17Y_RS04820.
- Menaquinone 8 + Succinate -> Fumarate + Menaquinol 8 in the cytosol. succinate dehydrogenase (irreversible) (menaquinone8), encoded by 1181776.3.944_29.peg or 1181776.3.945_33.peg.
- 2-Demethylmenaquinol 8 + Fumarate -> 2-Demethylmenaquinone 8 + Succinate in the cytosol. fumarate reductase (EC 1.3.99.1), encoded by 1181776.3.19_26.peg or 1181776.3.20_24.peg.
- Ubiquinone-8 + Succinate -> Fumarate + Ubiquinol-8 in the cytosol. succinate dehydrogenase (irreversible) (EC 1.3.5.2), encoded by 1181776.3.944_29.peg or 1181776.3.945_33.peg.
- Fumarate + Ubiquinol-8 -> Ubiquinone-8 + Succinate in the cytosol. fumarate reductase (EC 1.3.99.1), no gene assigned.
- ATP + CoA + Succinate <-> ADP + phosphate + Succinyl-CoA in the cytosol. succinyl-CoA synthetase (ADP-forming) (EC 6.2.1.5), encoded by 1181776.3.4865_21.peg or 1181776.3.4866_20.peg or 1181776.3.950_21.peg or 1181776.3.951_20.peg.
- dihydrolipoamide + Succinyl-CoA -> S-Succinyldihydrolipoamide + CoA in the cytosol. succinyl-CoA:enzyme N6-(dihydrolipoyl)lysine S-succinyltransferase, irreversible, encoded by 1181776.3.378_13.peg or 1181776.3.4862_11.peg or 1181776.3.4863_12.peg or 1181776.3.4864_13.peg or 1181776.3.948_11.peg or 1181776.3.949_12.peg.
- Fumarate + H2O <-> L-malate in the cytosol. Fumarase (EC 4.2.1.2), encoded by 1181776.3.1876_36.peg or 1181776.3.1877_34.peg or 1181776.3.4956_34.peg or 1181776.3.5_36.peg.
- FAD + L-malate -> FADH2 + Oxaloacetate in the cytosol. (S)-Malate:FAD oxidoreductase, irreversible, encoded by A17Y_RS11310 or WP_000758067.1.
- L-malate + Ubiquinone-8 -> Oxaloacetate + Ubiquinol-8 in the cytosol. Malate dehydrogenase (ubiquinone 8 as acceptor) (EC 1.1.5.4), encoded by 1181776.3.2591_40.peg.
- L-malate + NAD+ -> CO2 + NADH + Pyruvate in the cytosol. malic enzyme (NAD) (EC 1.1.1.38), encoded by WP_000433460.1 or A17Y_RS15160.
- Citrate -> Acetate + Oxaloacetate in the cytosol. Citrate Lyase (EC 4.1.3.6), encoded by A17Y_RS19500 or A17Y_RS19505 or A17Y_RS19495.
- FADH2 + Ubiquinone-8 <-> FAD + Ubiquinol-8 in the cytosol. succinate dehyrdogenase (EC 1.3.99.1), encoded by ((WP_000775540.1 or A17Y_RS19050 or A17Y_RS23320 or A17Y_RS23565) and (A17Y_RS19045 or A17Y_RS23570)) or A17Y_RS19060 or A17Y_RS19055.

Genes: 1181776.3.378_13.peg, 1181776.3.4862_11.peg, 1181776.3.4863_12.peg, 1181776.3.4864_13.peg, 1181776.3.948_11.peg, 1181776.3.949_12.peg, A17Y_RS21895, A17Y_RS15875, A17Y_RS19500, A17Y_RS19505, A17Y_RS19495, 1181776.3.19_26.peg, 1181776.3.20_24.peg, 1181776.3.1876_36.peg, 1181776.3.1877_34.peg, 1181776.3.4956_34.peg, 1181776.3.5_36.peg, 1181776.3.1423_7.peg, 1181776.3.1485_7.peg, 1181776.3.4803_41.peg, A17Y_RS11310, WP_000758067.1, 1181776.3.1020_38.peg, 1181776.3.3579_38.peg, 1181776.3.3802_38.peg, 1181776.3.4868_38.peg, 1181776.3.2591_40.peg, WP_000433460.1, A17Y_RS15160, A17Y_RS03595, 1181776.3.941.peg, A17Y_RS04820, WP_000775540.1, A17Y_RS19050, A17Y_RS23320, A17Y_RS23565, A17Y_RS19045, A17Y_RS23570, A17Y_RS19060, A17Y_RS19055, 1181776.3.944_29.peg, 1181776.3.945_33.peg, 1181776.3.4865_21.peg, 1181776.3.4866_20.peg, 1181776.3.950_21.peg, 1181776.3.951_20.peg